Pathway: Base excision repair - Haloarcula hispanica ATCC 33960
KEGG pathway hhi03410
Organism: Haloarcula hispanica ATCC 33960 (Prokaryotes > Archaea > Methanobacteriota > Haloarcula)
The steps and any description are KEGG's general ones. This genome's genes are matched to them by orthology.
Class: Genetic Information Processing > Replication and repair

Base excision repair (BER) is the predominant DNA damage repair pathway for the processing of small base lesions, derived from oxidation and alkylation damages. BER is normally defined as DNA repair initiated by lesion-specific DNA glycosylases and completed by either of the two sub-pathways: short-patch BER where only one nucleotide is replaced and long-patch BER where 2-13 nucleotides are replaced. Each sub-pathway of BER relies on the formation of protein complexes that assemble at the site of the DNA lesion and facilitate repair in a coordinated fashion. This process of complex formation appears to provide an increase in specificity and efficiency to the BER pathway, thereby facilitating the maintenance of genome integrity by preventing the accumulation of highly toxic repair intermediates.

## Genes
  ogg (HAH_1769): 8-oxoguanine DNA glycosylase [K03660; EC 3.2.2.-, 4.2.99.18]
  nth1 (HAH_1386): endonuclease III [K10773; EC 3.2.2.-, 4.2.99.18]
  nth2 (HAH_2421): endonuclease III [K10773; EC 3.2.2.-, 4.2.99.18]
  mutY (HAH_1614): A/G-specific adenine glycosylase [K03575; EC 3.2.2.31]
  dnaN1 (HAH_0128): DNA polymerase sliding clamp [K04802]
  dnaN2 (HAH_4097): DNA polymerase sliding clamp [K04802]
  dnaN3 (HAH_4158): DNA polymerase sliding clamp [K04802]
  HAH_0793: flap endonuclease-1 [K04799; EC 3.1.-.-]
  lig2 (HAH_1173): DNA ligase [K10747; EC 6.5.1.1, 6.5.1.6, 6.5.1.7]
  alkA (HAH_1694): DNA-3-methyladenine glycosylase [K01247; EC 3.2.2.21]
  udg1 (HAH_0077): uracil DNA glycosylase superfamily protein [K21929; EC 3.2.2.27]
  udg3 (HAH_0769): uracil DNA glycosylase superfamily protein [K21929; EC 3.2.2.27]
  udg2 (HAH_0875): uracil DNA glycosylase superfamily protein [K21929; EC 3.2.2.27]
  HAH_3051: uracil DNA glycosylase superfamily protein [K21929; EC 3.2.2.27]
  xthA (HAH_2520): endonuclease IV [K01151; EC 3.1.21.2]
  recJ1 (HAH_0346): RecJ-like exonuclease [K07462; EC 3.1.-.-]
  lig1 (HAH_0304): DNA ligase [K01972; EC 6.5.1.2]
